761_or_mb1_mdr_rdr_dp_mb2_lib_bz_fix (JorgeAEP/JorgeEspejel_MasterThesis): Alternate Carbon, Levulinate Metabolism
Organism: an organism or community that the file does not name
7 reactions and 1 gene.
The model file names no subsystems; reactions are grouped by the subsystem or pathway that their identifiers have in BiGG, VMH, KEGG or MetaCyc, so a group may be only a fragment of its pathway.

reaction | equation | compartment | EC | gene rule | PMID
Levulinate CoA ligase | 4 Oxopentanoate + ATP + CoA => 4 Oxopentanoyl CoA + AMP + Diphosphate | cytosol | - | - | -
4 Oxopentanoyl CoA 4 dehydrogenase (NAD) | 4 Oxopentanoyl CoA + H+ + NADH => 4 Hydroxypentanoyl CoA + NAD+ | cytosol | - | CMKDEE_00551 | -
4 Hydroxypentanoyl CoA kinase | 4 Hydroxypentanoyl CoA + ATP => 4 Phosphooxypentanoyl CoA + ADP + H+ | cytosol | - | - | -
4 (Phosphooxy pentanoyl CoA mutase | 4 Phosphooxypentanoyl CoA => 3 Pentenoyl CoA + Phosphate | cytosol | - | - | -
4 (Phosphooxy pentanoyl CoA mutase | 3 Pentenoyl CoA <=> 2 Pentenoyl CoA | cytosol | - | - | -
4 (Phosphooxy pentanoyl CoA mutase | 2 Pentenoyl CoA + H2O => 3-Hydroxypentoyl-CoA | cytosol | - | - | -
4 Oxopentanoyl CoA 4 dehydrogenase (NADP) | 4 Oxopentanoyl CoA + H+ + NADPH => 4 Hydroxypentanoyl CoA + NADP+ | cytosol | - | CMKDEE_00551 | -